tarmodelspmobe (hongzhonglu/AlphaGEM): Glycerolipid metabolism (part 2 of 3)
Organism: an organism or community that the file does not name
351 reactions and 25 genes.

- diglyceride (1-16:0, 2-18:1) + phosphatidylethanolamine (1-18:1, 2-16:1) <=> triglyceride (1-16:0, 2-18:1, 3-16:1) + 1-acylglycerophosphoethanolamine (18:1) in the erm. PE (1-18:1, 2-16:1) diacylglycerol (1-16:0, 2-18:1) acyltransferase, ER membrane (EC 2.3.1.158), encoded by O94680. PMID 22345606.
- diglyceride (1-16:0, 2-18:1) + phosphatidylcholine (1-16:0, 2-16:1) <=> triglyceride (1-16:0, 2-18:1, 3-16:1) + 1-acylglycerophosphocholine (16:0) in the erm. PC (1-16:0, 2-16:1) diacylglycerol (1-16:0, 2-18:1) acyltransferase, ER membrane (EC 2.3.1.158), encoded by O94680. PMID 22345606.
- diglyceride (1-16:0, 2-18:1) + phosphatidylcholine (1-16:1, 2-16:1) <=> triglyceride (1-16:0, 2-18:1, 3-16:1) + 1-acylglycerophosphocholine (16:1) in the erm. PC (1-16:1, 2-16:1) diacylglycerol (1-16:0, 2-18:1) acyltransferase, ER membrane (EC 2.3.1.158), encoded by O94680. PMID 22345606.
- diglyceride (1-16:0, 2-18:1) + phosphatidylcholine (1-18:1, 2-16:1) <=> triglyceride (1-16:0, 2-18:1, 3-16:1) + 1-acylglycerophosphocholine (18:1) in the erm. PC (1-18:1, 2-16:1) diacylglycerol (1-16:0, 2-18:1) acyltransferase, ER membrane (EC 2.3.1.158), encoded by O94680. PMID 22345606.
- diglyceride (1-16:0, 2-18:1) + phosphatidylcholine (1-18:1, 2-18:1) <=> triglyceride (1-16:0, 2-18:1, 3-18:1) + 1-acylglycerophosphocholine (18:1) in the erm. PC (1-18:1, 2-18:1) diacylglycerol (1-16:0, 2-18:1) acyltransferase, ER membrane (EC 2.3.1.158), encoded by O94680. PMID 22345606.
- diglyceride (1-16:0, 2-18:1) + phosphatidylethanolamine (1-16:0, 2-18:1) <=> triglyceride (1-16:0, 2-18:1, 3-18:1) + 1-acylglycerophosphoethanolamine (16:0) in the erm. PE (1-16:0, 2-18:1) diacylglycerol (1-16:0, 2-18:1) acyltransferase, ER membrane (EC 2.3.1.158), encoded by O94680. PMID 22345606.
- diglyceride (1-16:0, 2-18:1) + phosphatidylethanolamine (1-16:1, 2-18:1) <=> triglyceride (1-16:0, 2-18:1, 3-18:1) + 1-acylglycerophosphoethanolamine (16:1) in the erm. PE (1-16:1, 2-18:1) diacylglycerol (1-16:0, 2-18:1) acyltransferase, ER membrane (EC 2.3.1.158), encoded by O94680. PMID 22345606.
- diglyceride (1-16:0, 2-18:1) + phosphatidylethanolamine (1-18:0, 2-18:1) <=> triglyceride (1-16:0, 2-18:1, 3-18:1) + 1-acylglycerophosphoethanolamine (18:0) in the erm. PE (1-18:0, 2-18:1) diacylglycerol (1-16:0, 2-18:1) acyltransferase, ER membrane (EC 2.3.1.158), encoded by O94680. PMID 22345606.
- diglyceride (1-16:0, 2-18:1) + phosphatidylethanolamine (1-18:1, 2-18:1) <=> triglyceride (1-16:0, 2-18:1, 3-18:1) + 1-acylglycerophosphoethanolamine (18:1) in the erm. PE (1-18:1, 2-18:1) diacylglycerol (1-16:0, 2-18:1) acyltransferase, ER membrane (EC 2.3.1.158), encoded by O94680. PMID 22345606.
- diglyceride (1-16:0, 2-18:1) + phosphatidylcholine (1-16:0, 2-18:1) <=> triglyceride (1-16:0, 2-18:1, 3-18:1) + 1-acylglycerophosphocholine (16:0) in the erm. PC (1-16:0, 2-18:1) diacylglycerol (1-16:0, 2-18:1) acyltransferase, ER membrane (EC 2.3.1.158), encoded by O94680. PMID 22345606.
- diglyceride (1-16:0, 2-18:1) + phosphatidylcholine (1-16:1, 2-18:1) <=> triglyceride (1-16:0, 2-18:1, 3-18:1) + 1-acylglycerophosphocholine (16:1) in the erm. PC (1-16:1, 2-18:1) diacylglycerol (1-16:0, 2-18:1) acyltransferase, ER membrane (EC 2.3.1.158), encoded by O94680. PMID 22345606.
- diglyceride (1-16:0, 2-18:1) + phosphatidylcholine (1-18:0, 2-18:1) <=> triglyceride (1-16:0, 2-18:1, 3-18:1) + 1-acylglycerophosphocholine (18:0) in the erm. PC (1-18:0, 2-18:1) diacylglycerol (1-16:0, 2-18:1) acyltransferase, ER membrane (EC 2.3.1.158), encoded by O94680. PMID 22345606.
- diglyceride (1-16:1, 2-18:1) + phosphatidylcholine (1-18:0, 2-16:1) <=> triglyceride (1-16:1, 2-18:1, 3-16:1) + 1-acylglycerophosphocholine (18:0) in the erm. PC (1-18:0, 2-16:1) diacylglycerol (1-16:1, 2-18:1) acyltransferase, ER membrane (EC 2.3.1.158), encoded by O94680. PMID 22345606.
- diglyceride (1-16:1, 2-18:1) + phosphatidylethanolamine (1-16:0, 2-16:1) <=> triglyceride (1-16:1, 2-18:1, 3-16:1) + 1-acylglycerophosphoethanolamine (16:0) in the erm. PE (1-16:0, 2-16:1) diacylglycerol (1-16:1, 2-18:1) acyltransferase, ER membrane (EC 2.3.1.158), encoded by O94680. PMID 22345606.
- diglyceride (1-16:1, 2-18:1) + phosphatidylethanolamine (1-16:1, 2-16:1) <=> triglyceride (1-16:1, 2-18:1, 3-16:1) + 1-acylglycerophosphoethanolamine (16:1) in the erm. PE (1-16:1, 2-16:1) diacylglycerol (1-16:1, 2-18:1) acyltransferase, ER membrane (EC 2.3.1.158), encoded by O94680. PMID 22345606.
- diglyceride (1-16:1, 2-18:1) + phosphatidylethanolamine (1-18:0, 2-16:1) <=> triglyceride (1-16:1, 2-18:1, 3-16:1) + 1-acylglycerophosphoethanolamine (18:0) in the erm. PE (1-18:0, 2-16:1) diacylglycerol (1-16:1, 2-18:1) acyltransferase, ER membrane (EC 2.3.1.158), encoded by O94680. PMID 22345606.
- diglyceride (1-16:1, 2-18:1) + phosphatidylethanolamine (1-18:1, 2-16:1) <=> triglyceride (1-16:1, 2-18:1, 3-16:1) + 1-acylglycerophosphoethanolamine (18:1) in the erm. PE (1-18:1, 2-16:1) diacylglycerol (1-16:1, 2-18:1) acyltransferase, ER membrane (EC 2.3.1.158), encoded by O94680. PMID 22345606.
- diglyceride (1-16:1, 2-18:1) + phosphatidylcholine (1-16:0, 2-16:1) <=> triglyceride (1-16:1, 2-18:1, 3-16:1) + 1-acylglycerophosphocholine (16:0) in the erm. PC (1-16:0, 2-16:1) diacylglycerol (1-16:1, 2-18:1) acyltransferase, ER membrane (EC 2.3.1.158), encoded by O94680. PMID 22345606.
- diglyceride (1-16:1, 2-18:1) + phosphatidylcholine (1-16:1, 2-16:1) <=> triglyceride (1-16:1, 2-18:1, 3-16:1) + 1-acylglycerophosphocholine (16:1) in the erm. PC (1-16:1, 2-16:1) diacylglycerol (1-16:1, 2-18:1) acyltransferase, ER membrane (EC 2.3.1.158), encoded by O94680. PMID 22345606.
- diglyceride (1-16:1, 2-18:1) + phosphatidylcholine (1-18:1, 2-16:1) <=> triglyceride (1-16:1, 2-18:1, 3-16:1) + 1-acylglycerophosphocholine (18:1) in the erm. PC (1-18:1, 2-16:1) diacylglycerol (1-16:1, 2-18:1) acyltransferase, ER membrane (EC 2.3.1.158), encoded by O94680. PMID 22345606.
- diglyceride (1-16:1, 2-18:1) + phosphatidylcholine (1-18:1, 2-18:1) <=> triglyceride (1-16:1, 2-18:1, 3-18:1) + 1-acylglycerophosphocholine (18:1) in the erm. PC (1-18:1, 2-18:1) diacylglycerol (1-16:1, 2-18:1) acyltransferase, ER membrane (EC 2.3.1.158), encoded by O94680. PMID 22345606.
- diglyceride (1-16:1, 2-18:1) + phosphatidylethanolamine (1-16:0, 2-18:1) <=> triglyceride (1-16:1, 2-18:1, 3-18:1) + 1-acylglycerophosphoethanolamine (16:0) in the erm. PE (1-16:0, 2-18:1) diacylglycerol (1-16:1, 2-18:1) acyltransferase, ER membrane (EC 2.3.1.158), encoded by O94680. PMID 22345606.
- diglyceride (1-16:1, 2-18:1) + phosphatidylethanolamine (1-16:1, 2-18:1) <=> triglyceride (1-16:1, 2-18:1, 3-18:1) + 1-acylglycerophosphoethanolamine (16:1) in the erm. PE (1-16:1, 2-18:1) diacylglycerol (1-16:1, 2-18:1) acyltransferase, ER membrane (EC 2.3.1.158), encoded by O94680. PMID 22345606.
- diglyceride (1-16:1, 2-18:1) + phosphatidylethanolamine (1-18:0, 2-18:1) <=> triglyceride (1-16:1, 2-18:1, 3-18:1) + 1-acylglycerophosphoethanolamine (18:0) in the erm. PE (1-18:0, 2-18:1) diacylglycerol (1-16:1, 2-18:1) acyltransferase, ER membrane (EC 2.3.1.158), encoded by O94680. PMID 22345606.
- diglyceride (1-16:1, 2-18:1) + phosphatidylethanolamine (1-18:1, 2-18:1) <=> triglyceride (1-16:1, 2-18:1, 3-18:1) + 1-acylglycerophosphoethanolamine (18:1) in the erm. PE (1-18:1, 2-18:1) diacylglycerol (1-16:1, 2-18:1) acyltransferase, ER membrane (EC 2.3.1.158), encoded by O94680. PMID 22345606.
- diglyceride (1-16:1, 2-18:1) + phosphatidylcholine (1-16:0, 2-18:1) <=> triglyceride (1-16:1, 2-18:1, 3-18:1) + 1-acylglycerophosphocholine (16:0) in the erm. PC (1-16:0, 2-18:1) diacylglycerol (1-16:1, 2-18:1) acyltransferase, ER membrane (EC 2.3.1.158), encoded by O94680. PMID 22345606.
- diglyceride (1-16:1, 2-18:1) + phosphatidylcholine (1-16:1, 2-18:1) <=> triglyceride (1-16:1, 2-18:1, 3-18:1) + 1-acylglycerophosphocholine (16:1) in the erm. PC (1-16:1, 2-18:1) diacylglycerol (1-16:1, 2-18:1) acyltransferase, ER membrane (EC 2.3.1.158), encoded by O94680. PMID 22345606.
- diglyceride (1-16:1, 2-18:1) + phosphatidylcholine (1-18:0, 2-18:1) <=> triglyceride (1-16:1, 2-18:1, 3-18:1) + 1-acylglycerophosphocholine (18:0) in the erm. PC (1-18:0, 2-18:1) diacylglycerol (1-16:1, 2-18:1) acyltransferase, ER membrane (EC 2.3.1.158), encoded by O94680. PMID 22345606.
- diglyceride (1-18:0, 2-18:1) + phosphatidylcholine (1-18:0, 2-16:1) <=> triglyceride (1-18:0, 2-18:1, 3-16:1) + 1-acylglycerophosphocholine (18:0) in the erm. PC (1-18:0, 2-16:1) diacylglycerol (1-18:0, 2-18:1) acyltransferase, ER membrane (EC 2.3.1.158), encoded by O94680. PMID 22345606.
- diglyceride (1-18:0, 2-18:1) + phosphatidylethanolamine (1-16:0, 2-16:1) <=> triglyceride (1-18:0, 2-18:1, 3-16:1) + 1-acylglycerophosphoethanolamine (16:0) in the erm. PE (1-16:0, 2-16:1) diacylglycerol (1-18:0, 2-18:1) acyltransferase, ER membrane (EC 2.3.1.158), encoded by O94680. PMID 22345606.
- diglyceride (1-18:0, 2-18:1) + phosphatidylethanolamine (1-16:1, 2-16:1) <=> triglyceride (1-18:0, 2-18:1, 3-16:1) + 1-acylglycerophosphoethanolamine (16:1) in the erm. PE (1-16:1, 2-16:1) diacylglycerol (1-18:0, 2-18:1) acyltransferase, ER membrane (EC 2.3.1.158), encoded by O94680. PMID 22345606.
- diglyceride (1-18:0, 2-18:1) + phosphatidylethanolamine (1-18:0, 2-16:1) <=> triglyceride (1-18:0, 2-18:1, 3-16:1) + 1-acylglycerophosphoethanolamine (18:0) in the erm. PE (1-18:0, 2-16:1) diacylglycerol (1-18:0, 2-18:1) acyltransferase, ER membrane (EC 2.3.1.158), encoded by O94680. PMID 22345606.
- diglyceride (1-18:0, 2-18:1) + phosphatidylethanolamine (1-18:1, 2-16:1) <=> triglyceride (1-18:0, 2-18:1, 3-16:1) + 1-acylglycerophosphoethanolamine (18:1) in the erm. PE (1-18:1, 2-16:1) diacylglycerol (1-18:0, 2-18:1) acyltransferase, ER membrane (EC 2.3.1.158), encoded by O94680. PMID 22345606.
- diglyceride (1-18:0, 2-18:1) + phosphatidylcholine (1-16:0, 2-16:1) <=> triglyceride (1-18:0, 2-18:1, 3-16:1) + 1-acylglycerophosphocholine (16:0) in the erm. PC (1-16:0, 2-16:1) diacylglycerol (1-18:0, 2-18:1) acyltransferase, ER membrane (EC 2.3.1.158), encoded by O94680. PMID 22345606.
- diglyceride (1-18:0, 2-18:1) + phosphatidylcholine (1-16:1, 2-16:1) <=> triglyceride (1-18:0, 2-18:1, 3-16:1) + 1-acylglycerophosphocholine (16:1) in the erm. PC (1-16:1, 2-16:1) diacylglycerol (1-18:0, 2-18:1) acyltransferase, ER membrane (EC 2.3.1.158), encoded by O94680. PMID 22345606.
- diglyceride (1-18:0, 2-18:1) + phosphatidylcholine (1-18:1, 2-16:1) <=> triglyceride (1-18:0, 2-18:1, 3-16:1) + 1-acylglycerophosphocholine (18:1) in the erm. PC (1-18:1, 2-16:1) diacylglycerol (1-18:0, 2-18:1) acyltransferase, ER membrane (EC 2.3.1.158), encoded by O94680. PMID 22345606.
- diglyceride (1-18:0, 2-18:1) + phosphatidylcholine (1-18:1, 2-18:1) <=> triglyceride (1-18:0, 2-18:1, 3-18:1) + 1-acylglycerophosphocholine (18:1) in the erm. PC (1-18:1, 2-18:1) diacylglycerol (1-18:0, 2-18:1) acyltransferase, ER membrane (EC 2.3.1.158), encoded by O94680. PMID 22345606.
- diglyceride (1-18:0, 2-18:1) + phosphatidylethanolamine (1-16:0, 2-18:1) <=> triglyceride (1-18:0, 2-18:1, 3-18:1) + 1-acylglycerophosphoethanolamine (16:0) in the erm. PE (1-16:0, 2-18:1) diacylglycerol (1-18:0, 2-18:1) acyltransferase, ER membrane (EC 2.3.1.158), encoded by O94680. PMID 22345606.
- diglyceride (1-18:0, 2-18:1) + phosphatidylethanolamine (1-16:1, 2-18:1) <=> triglyceride (1-18:0, 2-18:1, 3-18:1) + 1-acylglycerophosphoethanolamine (16:1) in the erm. PE (1-16:1, 2-18:1) diacylglycerol (1-18:0, 2-18:1) acyltransferase, ER membrane (EC 2.3.1.158), encoded by O94680. PMID 22345606.
- diglyceride (1-18:0, 2-18:1) + phosphatidylethanolamine (1-18:0, 2-18:1) <=> triglyceride (1-18:0, 2-18:1, 3-18:1) + 1-acylglycerophosphoethanolamine (18:0) in the erm. PE (1-18:0, 2-18:1) diacylglycerol (1-18:0, 2-18:1) acyltransferase, ER membrane (EC 2.3.1.158), encoded by O94680. PMID 22345606.
- diglyceride (1-18:0, 2-18:1) + phosphatidylethanolamine (1-18:1, 2-18:1) <=> triglyceride (1-18:0, 2-18:1, 3-18:1) + 1-acylglycerophosphoethanolamine (18:1) in the erm. PE (1-18:1, 2-18:1) diacylglycerol (1-18:0, 2-18:1) acyltransferase, ER membrane (EC 2.3.1.158), encoded by O94680. PMID 22345606.
- diglyceride (1-18:0, 2-18:1) + phosphatidylcholine (1-16:0, 2-18:1) <=> triglyceride (1-18:0, 2-18:1, 3-18:1) + 1-acylglycerophosphocholine (16:0) in the erm. PC (1-16:0, 2-18:1) diacylglycerol (1-18:0, 2-18:1) acyltransferase, ER membrane (EC 2.3.1.158), encoded by O94680. PMID 22345606.
- diglyceride (1-18:0, 2-18:1) + phosphatidylcholine (1-16:1, 2-18:1) <=> triglyceride (1-18:0, 2-18:1, 3-18:1) + 1-acylglycerophosphocholine (16:1) in the erm. PC (1-16:1, 2-18:1) diacylglycerol (1-18:0, 2-18:1) acyltransferase, ER membrane (EC 2.3.1.158), encoded by O94680. PMID 22345606.
- diglyceride (1-18:0, 2-18:1) + phosphatidylcholine (1-18:0, 2-18:1) <=> triglyceride (1-18:0, 2-18:1, 3-18:1) + 1-acylglycerophosphocholine (18:0) in the erm. PC (1-18:0, 2-18:1) diacylglycerol (1-18:0, 2-18:1) acyltransferase, ER membrane (EC 2.3.1.158), encoded by O94680. PMID 22345606.
- diglyceride (1-18:1, 2-18:1) + phosphatidylcholine (1-18:0, 2-16:1) <=> triglyceride (1-18:1, 2-18:1, 3-16:1) + 1-acylglycerophosphocholine (18:0) in the erm. PC (1-18:0, 2-16:1) diacylglycerol (1-18:1, 2-18:1) acyltransferase, ER membrane (EC 2.3.1.158), encoded by O94680. PMID 22345606.
- diglyceride (1-18:1, 2-18:1) + phosphatidylethanolamine (1-16:0, 2-16:1) <=> triglyceride (1-18:1, 2-18:1, 3-16:1) + 1-acylglycerophosphoethanolamine (16:0) in the erm. PE (1-16:0, 2-16:1) diacylglycerol (1-18:1, 2-18:1) acyltransferase, ER membrane (EC 2.3.1.158), encoded by O94680. PMID 22345606.
- diglyceride (1-18:1, 2-18:1) + phosphatidylethanolamine (1-16:1, 2-16:1) <=> triglyceride (1-18:1, 2-18:1, 3-16:1) + 1-acylglycerophosphoethanolamine (16:1) in the erm. PE (1-16:1, 2-16:1) diacylglycerol (1-18:1, 2-18:1) acyltransferase, ER membrane (EC 2.3.1.158), encoded by O94680. PMID 22345606.
- diglyceride (1-18:1, 2-18:1) + phosphatidylethanolamine (1-18:0, 2-16:1) <=> triglyceride (1-18:1, 2-18:1, 3-16:1) + 1-acylglycerophosphoethanolamine (18:0) in the erm. PE (1-18:0, 2-16:1) diacylglycerol (1-18:1, 2-18:1) acyltransferase, ER membrane (EC 2.3.1.158), encoded by O94680. PMID 22345606.
- diglyceride (1-18:1, 2-18:1) + phosphatidylethanolamine (1-18:1, 2-16:1) <=> triglyceride (1-18:1, 2-18:1, 3-16:1) + 1-acylglycerophosphoethanolamine (18:1) in the erm. PE (1-18:1, 2-16:1) diacylglycerol (1-18:1, 2-18:1) acyltransferase, ER membrane (EC 2.3.1.158), encoded by O94680. PMID 22345606.
- diglyceride (1-18:1, 2-18:1) + phosphatidylcholine (1-16:0, 2-16:1) <=> triglyceride (1-18:1, 2-18:1, 3-16:1) + 1-acylglycerophosphocholine (16:0) in the erm. PC (1-16:0, 2-16:1) diacylglycerol (1-18:1, 2-18:1) acyltransferase, ER membrane (EC 2.3.1.158), encoded by O94680. PMID 22345606.
- diglyceride (1-18:1, 2-18:1) + phosphatidylcholine (1-16:1, 2-16:1) <=> triglyceride (1-18:1, 2-18:1, 3-16:1) + 1-acylglycerophosphocholine (16:1) in the erm. PC (1-16:1, 2-16:1) diacylglycerol (1-18:1, 2-18:1) acyltransferase, ER membrane (EC 2.3.1.158), encoded by O94680. PMID 22345606.
- diglyceride (1-18:1, 2-18:1) + phosphatidylcholine (1-18:1, 2-16:1) <=> triglyceride (1-18:1, 2-18:1, 3-16:1) + 1-acylglycerophosphocholine (18:1) in the erm. PC (1-18:1, 2-16:1) diacylglycerol (1-18:1, 2-18:1) acyltransferase, ER membrane (EC 2.3.1.158), encoded by O94680. PMID 22345606.
- diglyceride (1-18:1, 2-18:1) + phosphatidylcholine (1-18:1, 2-18:1) <=> triglyceride (1-18:1, 2-18:1, 3-18:1) + 1-acylglycerophosphocholine (18:1) in the erm. PC (1-18:1, 2-18:1) diacylglycerol (1-18:1, 2-18:1) acyltransferase, ER membrane (EC 2.3.1.158), encoded by O94680. PMID 22345606.
- diglyceride (1-18:1, 2-18:1) + phosphatidylethanolamine (1-16:0, 2-18:1) <=> triglyceride (1-18:1, 2-18:1, 3-18:1) + 1-acylglycerophosphoethanolamine (16:0) in the erm. PE (1-16:0, 2-18:1) diacylglycerol (1-18:1, 2-18:1) acyltransferase, ER membrane (EC 2.3.1.158), encoded by O94680. PMID 22345606.
- diglyceride (1-18:1, 2-18:1) + phosphatidylethanolamine (1-16:1, 2-18:1) <=> triglyceride (1-18:1, 2-18:1, 3-18:1) + 1-acylglycerophosphoethanolamine (16:1) in the erm. PE (1-16:1, 2-18:1) diacylglycerol (1-18:1, 2-18:1) acyltransferase, ER membrane (EC 2.3.1.158), encoded by O94680. PMID 22345606.
- diglyceride (1-18:1, 2-18:1) + phosphatidylethanolamine (1-18:0, 2-18:1) <=> triglyceride (1-18:1, 2-18:1, 3-18:1) + 1-acylglycerophosphoethanolamine (18:0) in the erm. PE (1-18:0, 2-18:1) diacylglycerol (1-18:1, 2-18:1) acyltransferase, ER membrane (EC 2.3.1.158), encoded by O94680. PMID 22345606.
- diglyceride (1-18:1, 2-18:1) + phosphatidylethanolamine (1-18:1, 2-18:1) <=> triglyceride (1-18:1, 2-18:1, 3-18:1) + 1-acylglycerophosphoethanolamine (18:1) in the erm. PE (1-18:1, 2-18:1) diacylglycerol (1-18:1, 2-18:1) acyltransferase, ER membrane (EC 2.3.1.158), encoded by O94680. PMID 22345606.
- diglyceride (1-18:1, 2-18:1) + phosphatidylcholine (1-16:0, 2-18:1) <=> triglyceride (1-18:1, 2-18:1, 3-18:1) + 1-acylglycerophosphocholine (16:0) in the erm. PC (1-16:0, 2-18:1) diacylglycerol (1-18:1, 2-18:1) acyltransferase, ER membrane (EC 2.3.1.158), encoded by O94680. PMID 22345606.
- diglyceride (1-18:1, 2-18:1) + phosphatidylcholine (1-16:1, 2-18:1) <=> triglyceride (1-18:1, 2-18:1, 3-18:1) + 1-acylglycerophosphocholine (16:1) in the erm. PC (1-16:1, 2-18:1) diacylglycerol (1-18:1, 2-18:1) acyltransferase, ER membrane (EC 2.3.1.158), encoded by O94680. PMID 22345606.
- diglyceride (1-18:1, 2-18:1) + phosphatidylcholine (1-18:0, 2-18:1) <=> triglyceride (1-18:1, 2-18:1, 3-18:1) + 1-acylglycerophosphocholine (18:0) in the erm. PC (1-18:0, 2-18:1) diacylglycerol (1-18:1, 2-18:1) acyltransferase, ER membrane (EC 2.3.1.158), encoded by O94680. PMID 22345606.
- palmitoleoyl-CoA(4-) + diglyceride (1-16:0, 2-18:1) => CoA + triglyceride (1-16:0, 2-18:1, 3-16:1) in the erm. diacylglycerol acyltransferase (1-16:0, 2-18:1, 3-16:1), ER membrane (EC 2.3.1.20, 2.3.1.22, 2.3.1.26), encoded by O74850 or Q9UU82 or Q10269. PMID 22345606.
- palmitoleoyl-CoA(4-) + diglyceride (1-16:1, 2-16:1) => CoA + triglyceride (1-16:1, 2-16:1, 3-16:1) in the erm. diacylglycerol acyltransferase (1-16:1, 2-16:1, 3-16:1), ER membrane (EC 2.3.1.20, 2.3.1.22, 2.3.1.26), encoded by O74850 or Q9UU82 or Q10269. PMID 22345606.
- palmitoleoyl-CoA(4-) + diglyceride (1-16:1, 2-18:1) => CoA + triglyceride (1-16:1, 2-18:1, 3-16:1) in the erm. diacylglycerol acyltransferase (1-16:1, 2-18:1, 3-16:1), ER membrane (EC 2.3.1.20, 2.3.1.22, 2.3.1.26), encoded by O74850 or Q9UU82 or Q10269. PMID 22345606.
- palmitoleoyl-CoA(4-) + diglyceride (1-18:0, 2-16:1) => CoA + triglyceride (1-18:0, 2-16:1, 3-16:1) in the erm. diacylglycerol acyltransferase (1-18:0, 2-16:1, 3-16:1), ER membrane (EC 2.3.1.20, 2.3.1.22, 2.3.1.26), encoded by O74850 or Q9UU82 or Q10269. PMID 22345606.
- palmitoleoyl-CoA(4-) + diglyceride (1-18:0, 2-18:1) => CoA + triglyceride (1-18:0, 2-18:1, 3-16:1) in the erm. diacylglycerol acyltransferase (1-18:0, 2-18:1, 3-16:1), ER membrane (EC 2.3.1.20, 2.3.1.22, 2.3.1.26), encoded by O74850 or Q9UU82 or Q10269. PMID 22345606.
- palmitoleoyl-CoA(4-) + diglyceride (1-18:1, 2-16:1) => CoA + triglyceride (1-18:1, 2-16:1, 3-16:1) in the erm. diacylglycerol acyltransferase (1-18:1, 2-16:1, 3-16:1), ER membrane (EC 2.3.1.20, 2.3.1.22, 2.3.1.26), encoded by O74850 or Q9UU82 or Q10269. PMID 22345606.
- palmitoleoyl-CoA(4-) + diglyceride (1-18:1, 2-18:1) => CoA + triglyceride (1-18:1, 2-18:1, 3-16:1) in the erm. diacylglycerol acyltransferase (1-18:1, 2-18:1, 3-16:1), ER membrane (EC 2.3.1.20, 2.3.1.22, 2.3.1.26), encoded by O74850 or Q9UU82 or Q10269. PMID 22345606.
- stearoyl-CoA + diglyceride (1-16:0, 2-16:1) => CoA + triglyceride (1-16:0, 2-16:1, 3-18:0) in the erm. diacylglycerol acyltransferase (1-16:0, 2-16:1, 3-18:0), ER membrane (EC 2.3.1.20, 2.3.1.22, 2.3.1.26), encoded by O74850 or Q9UU82 or Q10269. PMID 22345606.
- stearoyl-CoA + diglyceride (1-16:0, 2-18:1) => CoA + triglyceride (1-16:0, 2-18:1, 3-18:0) in the erm. diacylglycerol acyltransferase (1-16:0, 2-18:1, 3-18:0), ER membrane (EC 2.3.1.20, 2.3.1.22, 2.3.1.26), encoded by O74850 or Q9UU82 or Q10269. PMID 22345606.
- stearoyl-CoA + diglyceride (1-16:1, 2-16:1) => CoA + triglyceride (1-16:1, 2-16:1, 3-18:0) in the erm. diacylglycerol acyltransferase (1-16:1, 2-16:1, 3-18:0), ER membrane (EC 2.3.1.20, 2.3.1.22, 2.3.1.26), encoded by O74850 or Q9UU82 or Q10269. PMID 22345606.
- stearoyl-CoA + diglyceride (1-16:1, 2-18:1) => CoA + triglyceride (1-16:1, 2-18:1, 3-18:0) in the erm. diacylglycerol acyltransferase (1-16:1, 2-18:1, 3-18:0), ER membrane (EC 2.3.1.20, 2.3.1.22, 2.3.1.26), encoded by O74850 or Q9UU82 or Q10269. PMID 22345606.
- stearoyl-CoA + diglyceride (1-18:0, 2-16:1) => CoA + triglyceride (1-18:0, 2-16:1, 3-18:0) in the erm. diacylglycerol acyltransferase (1-18:0, 2-16:1, 3-18:0), ER membrane (EC 2.3.1.20, 2.3.1.22, 2.3.1.26), encoded by O74850 or Q9UU82 or Q10269. PMID 22345606.
- stearoyl-CoA + diglyceride (1-18:0, 2-18:1) => CoA + triglyceride (1-18:0, 2-18:1, 3-18:0) in the erm. diacylglycerol acyltransferase (1-18:0, 2-18:1, 3-18:0), ER membrane (EC 2.3.1.20, 2.3.1.22, 2.3.1.26), encoded by O74850 or Q9UU82 or Q10269. PMID 22345606.
- stearoyl-CoA + diglyceride (1-18:1, 2-16:1) => CoA + triglyceride (1-18:1, 2-16:1, 3-18:0) in the erm. diacylglycerol acyltransferase (1-18:1, 2-16:1, 3-18:0), ER membrane (EC 2.3.1.20, 2.3.1.22, 2.3.1.26), encoded by O74850 or Q9UU82 or Q10269. PMID 22345606.
- stearoyl-CoA + diglyceride (1-18:1, 2-18:1) => CoA + triglyceride (1-18:1, 2-18:1, 3-18:0) in the erm. diacylglycerol acyltransferase (1-18:1, 2-18:1, 3-18:0), ER membrane (EC 2.3.1.20, 2.3.1.22, 2.3.1.26), encoded by O74850 or Q9UU82 or Q10269. PMID 22345606.
- oleoyl-CoA + diglyceride (1-16:0, 2-16:1) => CoA + triglyceride (1-16:0, 2-16:1, 3-18:1) in the erm. diacylglycerol acyltransferase (1-16:0, 2-16:1, 3-18:1), ER membrane (EC 2.3.1.20, 2.3.1.22, 2.3.1.26), encoded by O74850 or Q9UU82 or Q10269. PMID 22345606.
- oleoyl-CoA + diglyceride (1-16:0, 2-18:1) => CoA + triglyceride (1-16:0, 2-18:1, 3-18:1) in the erm. diacylglycerol acyltransferase (1-16:0, 2-18:1, 3-18:1), ER membrane (EC 2.3.1.20, 2.3.1.22, 2.3.1.26), encoded by O74850 or Q9UU82 or Q10269. PMID 22345606.
- oleoyl-CoA + diglyceride (1-16:1, 2-16:1) => CoA + triglyceride (1-16:1, 2-16:1, 3-18:1) in the erm. diacylglycerol acyltransferase (1-16:1, 2-16:1, 3-18:1), ER membrane (EC 2.3.1.20, 2.3.1.22, 2.3.1.26), encoded by O74850 or Q9UU82 or Q10269. PMID 22345606.
- oleoyl-CoA + diglyceride (1-16:1, 2-18:1) => CoA + triglyceride (1-16:1, 2-18:1, 3-18:1) in the erm. diacylglycerol acyltransferase (1-16:1, 2-18:1, 3-18:1), ER membrane (EC 2.3.1.20, 2.3.1.22, 2.3.1.26), encoded by O74850 or Q9UU82 or Q10269. PMID 22345606.
- oleoyl-CoA + diglyceride (1-18:0, 2-16:1) => CoA + triglyceride (1-18:0, 2-16:1, 3-18:1) in the erm. diacylglycerol acyltransferase (1-18:0, 2-16:1, 3-18:1), ER membrane (EC 2.3.1.20, 2.3.1.22, 2.3.1.26), encoded by O74850 or Q9UU82 or Q10269. PMID 22345606.
- oleoyl-CoA + diglyceride (1-18:0, 2-18:1) => CoA + triglyceride (1-18:0, 2-18:1, 3-18:1) in the erm. diacylglycerol acyltransferase (1-18:0, 2-18:1, 3-18:1), ER membrane (EC 2.3.1.20, 2.3.1.22, 2.3.1.26), encoded by O74850 or Q9UU82 or Q10269. PMID 22345606.
- oleoyl-CoA + diglyceride (1-18:1, 2-16:1) => CoA + triglyceride (1-18:1, 2-16:1, 3-18:1) in the erm. diacylglycerol acyltransferase (1-18:1, 2-16:1, 3-18:1), ER membrane (EC 2.3.1.20, 2.3.1.22, 2.3.1.26), encoded by O74850 or Q9UU82 or Q10269. PMID 22345606.
- oleoyl-CoA + diglyceride (1-18:1, 2-18:1) => CoA + triglyceride (1-18:1, 2-18:1, 3-18:1) in the erm. diacylglycerol acyltransferase (1-18:1, 2-18:1, 3-18:1), ER membrane (EC 2.3.1.20, 2.3.1.22, 2.3.1.26), encoded by O74850 or Q9UU82 or Q10269. PMID 22345606.
- H2O + 1-acyl-sn-glycerol 3-phosphate (16:0) => 2 H+ + phosphate + 1-monoglyceride (16:0) in the cytosol. lysoPA phosphatase (16:0), cytoplasm, encoded by Q09893. PMID 22345606. model.S(601,1914) curated (PR #222)
- H2O + 1-acyl-sn-glycerol 3-phosphate (16:1) => 2 H+ + phosphate + 1-monoglyceride (16:1) in the cytosol. lysoPA phosphatase (16:1), cytoplasm, encoded by Q09893. PMID 22345606. model.S(601,1915) curated (PR #222)
- H2O + 1-acyl-sn-glycerol 3-phosphate (18:0) => 2 H+ + phosphate + 1-monoglyceride (18:0) in the cytosol. lysoPA phosphatase (18:0), cytoplasm, encoded by Q09893. PMID 22345606. model.S(601,1916) curated (PR #222)
- H2O + 1-acyl-sn-glycerol 3-phosphate (18:1) => 2 H+ + phosphate + 1-monoglyceride (18:1) in the cytosol. lysoPA phosphatase (18:1), cytoplasm, encoded by Q09893. PMID 22345606. model.S(601,1917) curated (PR #222)
- H2O + 1-acyl-sn-glycerol 3-phosphate (16:0) => phosphate + 2 H+ + 1-monoglyceride (16:0) in the vm. lysoPA phosphatase (16:0), vacuolar membrane (EC 3.1.3.4, 3.1.3.81), encoded by Q9UUA6. PMID 22345606. model.S(1658,1918) curated (PR #222)
- H2O + 1-acyl-sn-glycerol 3-phosphate (16:1) => phosphate + 2 H+ + 1-monoglyceride (16:1) in the vm. lysoPA phosphatase (16:1), vacuolar membrane (EC 3.1.3.4, 3.1.3.81), encoded by Q9UUA6. PMID 22345606. model.S(1658,1919) curated (PR #222)
- H2O + 1-acyl-sn-glycerol 3-phosphate (18:0) => phosphate + 2 H+ + 1-monoglyceride (18:0) in the vm. lysoPA phosphatase (18:0), vacuolar membrane (EC 3.1.3.4, 3.1.3.81), encoded by Q9UUA6. PMID 22345606. model.S(1658,1920) curated (PR #222)
- H2O + 1-acyl-sn-glycerol 3-phosphate (18:1) => phosphate + 2 H+ + 1-monoglyceride (18:1) in the vm. lysoPA phosphatase (18:1), vacuolar membrane (EC 3.1.3.4, 3.1.3.81), encoded by Q9UUA6. PMID 22345606. model.S(1658,1921) curated (PR #222)
- H2O + 1-acyl-sn-glycerol 3-phosphate (16:0) => phosphate + 2 H+ + 1-monoglyceride (16:0) in the gm. lysoPA phosphatase (16:0), Golgi membrane (EC 3.1.3.-, 3.1.3.4), encoded by Q9UUA6. PMID 22345606. model.S(1640,1922) curated (PR #222)
- H2O + 1-acyl-sn-glycerol 3-phosphate (16:1) => phosphate + 2 H+ + 1-monoglyceride (16:1) in the gm. lysoPA phosphatase (16:1), Golgi membrane (EC 3.1.3.-, 3.1.3.4), encoded by Q9UUA6. PMID 22345606. model.S(1640,1923) curated (PR #222)
- H2O + 1-acyl-sn-glycerol 3-phosphate (18:0) => phosphate + 2 H+ + 1-monoglyceride (18:0) in the gm. lysoPA phosphatase (18:0), Golgi membrane (EC 3.1.3.-, 3.1.3.4), encoded by Q9UUA6. PMID 22345606. model.S(1640,1924) curated (PR #222)
- H2O + 1-acyl-sn-glycerol 3-phosphate (18:1) => phosphate + 2 H+ + 1-monoglyceride (18:1) in the gm. lysoPA phosphatase (18:1), Golgi membrane (EC 3.1.3.-, 3.1.3.4), encoded by Q9UUA6. PMID 22345606. model.S(1640,1925) curated (PR #222)
- H2O + phosphatidylcholine (1-16:0, 2-16:1) => H+ + palmitoleate + 1-acylglycerophosphocholine (16:0) in the lp. PC phospholipase A2 (1-16:0, 2-16:1), lipid particle (EC 3.1.1.3), encoded by Q9Y827 or Q9Y7P3. PMID 22345606.
- H2O + phosphatidylcholine (1-16:1, 2-16:1) => H+ + palmitoleate + 1-acylglycerophosphocholine (16:1) in the lp. PC phospholipase A2 (1-16:1, 2-16:1), lipid particle (EC 3.1.1.3), encoded by Q9Y827 or Q9Y7P3. PMID 22345606.
- H2O + phosphatidylcholine (1-18:0, 2-16:1) => H+ + palmitoleate + 1-acylglycerophosphocholine (18:0) in the lp. PC phospholipase A2 (1-18:0, 2-16:1), lipid particle (EC 3.1.1.3), encoded by Q9Y827 or Q9Y7P3. PMID 22345606.
- H2O + phosphatidylcholine (1-18:1, 2-16:1) => H+ + palmitoleate + 1-acylglycerophosphocholine (18:1) in the lp. PC phospholipase A2 (1-18:1, 2-16:1), lipid particle (EC 3.1.1.3), encoded by Q9Y827 or Q9Y7P3. PMID 22345606.
- H2O + phosphatidylcholine (1-16:0, 2-18:1) => H+ + oleate + 1-acylglycerophosphocholine (16:0) in the lp. PC phospholipase A2 (1-16:0, 2-18:1), lipid particle (EC 3.1.1.3), encoded by Q9Y827 or Q9Y7P3. PMID 22345606.
- H2O + phosphatidylcholine (1-16:1, 2-18:1) => H+ + oleate + 1-acylglycerophosphocholine (16:1) in the lp. PC phospholipase A2 (1-16:1, 2-18:1), lipid particle (EC 3.1.1.3), encoded by Q9Y827 or Q9Y7P3. PMID 22345606.
- H2O + phosphatidylcholine (1-18:0, 2-18:1) => H+ + oleate + 1-acylglycerophosphocholine (18:0) in the lp. PC phospholipase A2 (1-18:0, 2-18:1), lipid particle (EC 3.1.1.3), encoded by Q9Y827 or Q9Y7P3. PMID 22345606.
- H2O + phosphatidylcholine (1-18:1, 2-18:1) => H+ + oleate + 1-acylglycerophosphocholine (18:1) in the lp. PC phospholipase A2 (1-18:1, 2-18:1), lipid particle (EC 3.1.1.3), encoded by Q9Y827 or Q9Y7P3. PMID 22345606.
- H2O + phosphatidylethanolamine (1-16:0, 2-16:1) => H+ + palmitoleate + 1-acylglycerophosphoethanolamine (16:0) in the lp. PE phospholipase A2 (1-16:0, 2-16:1), lipid particle (EC 3.1.1.3), encoded by Q9Y827 or Q9Y7P3. PMID 22345606.
- oleoyl-CoA + 1-acylglycerophosphoethanolamine (16:0) => CoA + phosphatidylethanolamine (1-16:0, 2-18:1) in the lp. lysoPE (1-16:0) oleoyl-CoA acyltransferase, lipid particle (EC 3.1.1.3), encoded by Q9Y7P3. PMID 20016004.
- H2O + phosphatidylethanolamine (1-16:0, 2-18:1) => H+ + oleate + 1-acylglycerophosphoethanolamine (16:0) in the lp. PE phospholipase A2 (1-16:0, 2-18:1), lipid particle (EC 3.1.1.3), encoded by Q9Y827 or Q9Y7P3. PMID 22345606.
- H2O + phosphatidylethanolamine (1-16:1, 2-16:1) => H+ + palmitoleate + 1-acylglycerophosphoethanolamine (16:1) in the lp. PE phospholipase A2 (1-16:1, 2-16:1), lipid particle (EC 3.1.1.3), encoded by Q9Y827 or Q9Y7P3. PMID 22345606.
- oleoyl-CoA + 1-acylglycerophosphoethanolamine (16:1) => CoA + phosphatidylethanolamine (1-16:1, 2-18:1) in the lp. lysoPE (1-16:1) oleoyl-CoA acyltransferase, lipid particle (EC 3.1.1.3), encoded by Q9Y7P3. PMID 20016004.
- H2O + phosphatidylethanolamine (1-16:1, 2-18:1) => H+ + oleate + 1-acylglycerophosphoethanolamine (16:1) in the lp. PE phospholipase A2 (1-16:1, 2-18:1), lipid particle (EC 3.1.1.3), encoded by Q9Y827 or Q9Y7P3. PMID 22345606.
- H2O + phosphatidylethanolamine (1-18:0, 2-16:1) => H+ + palmitoleate + 1-acylglycerophosphoethanolamine (18:0) in the lp. PE phospholipase A2 (1-18:0, 2-16:1), lipid particle (EC 3.1.1.3), encoded by Q9Y827 or Q9Y7P3. PMID 22345606.
- oleoyl-CoA + 1-acylglycerophosphoethanolamine (18:0) => CoA + phosphatidylethanolamine (1-18:0, 2-18:1) in the lp. lysoPE (1-18:0) oleoyl-CoA acyltransferase, lipid particle (EC 3.1.1.3), encoded by Q9Y7P3. PMID 20016004.
- H2O + phosphatidylethanolamine (1-18:0, 2-18:1) => H+ + oleate + 1-acylglycerophosphoethanolamine (18:0) in the lp. PE phospholipase A2 (1-18:0, 2-18:1), lipid particle (EC 3.1.1.3), encoded by Q9Y827 or Q9Y7P3. PMID 22345606.